One subsystem of 525284.18 (emmamglass/bacterialvaginosis_interactions), a genome-scale metabolic model of Gardnerella vaginalis ATCC 14019: 10 reactions and 11 genes.
The model file names no subsystems; reactions are grouped by the subsystem or pathway that their identifiers have in BiGG, VMH, KEGG or MetaCyc, so a group may be only a fragment of its pathway.
Identifiers like gvg:HMPREF0421_20315 are KEGG genes, often of other species, which seem to stand in for this genome's matching genes.

reaction | equation | compartment | EC | gene rule | PMID
Homoserine Dehydrogenase | L-Homoserine + NAD <=> L-Aspartate4-semialdehyde + NADH + H+ | cytosol | 1.1.1.3 | gvg:HMPREF0421_20315 | -
Homoserine Dehydrogenase | NADP + L-Homoserine <=> NADPH + H+ + L-Aspartate4-semialdehyde | cytosol | 1.1.1.3 | gvg:HMPREF0421_20315 | -
Aspartate-Semialdehyde Dehydrogenase | NADPH + H+ + 4-Phospho-L-aspartate <=> NADP + Phosphate + L-Aspartate4-semialdehyde | cytosol | 1.2.1.11 | kci:CKCE_0405 or gvg:HMPREF0421_20040 | -
ATP:L-homoserine O-phosphotransferase | ATP + L-Homoserine => O-Phospho-L-homoserine + ADP + H+ | cytosol | 2.7.1.39 | gvg:HMPREF0421_20507 or gvg:HMPREF0421_20316 | -
O-Phospho-L-homoserine phospho-lyase (adding water) | H2O + O-Phospho-L-homoserine => L-Threonine + Phosphate | cytosol | 4.2.3.1, 4.2.99.2 | gvg:HMPREF0421_20865 | -
Aspartate Kinase | ATP + L-Aspartate <=> 4-Phospho-L-aspartate + ADP | cytosol | 2.7.2.4 | gvg:HMPREF0421_20042 or blo:BL0493 | -
L-O-Phosphoserine phosphohydrolase | phosphoserine + H2O => L-Serine + Phosphate | cytosol | 3.1.3.3 | gvg:HMPREF0421_20795 | -
L-Serine Ammonia-Lyase | L-Serine => NH3 + Pyruvate | cytosol | 4.2.1.13, 4.3.1.17, 4.3.1.19 | gvg:HMPREF0421_20456 | -
L-Serine Hydro-Lyase [Adding 1-C-(Indol-3-Yl)Glycerol 3-Phosphate; L-Tryptophan And Glyceraldehyde-3-Phosphate-Forming] | Indoleglycerol phosphate + L-Serine <=> L-Tryptophan + H2O + Glyceraldehyde3-phosphate | cytosol | 4.2.1.20 | - | -
Creatine amidinohydrolase | Creatine + H2O => Urea + Sarcosine | cytosol | 3.5.3.3 | bph:Bphy_6284 | -

Genes: gvg:HMPREF0421_20315, gvg:HMPREF0421_20507, gvg:HMPREF0421_20316, gvg:HMPREF0421_20042, blo:BL0493, gvg:HMPREF0421_20795, gvg:HMPREF0421_20456, kci:CKCE_0405, gvg:HMPREF0421_20040, bph:Bphy_6284, gvg:HMPREF0421_20865

Subsystem: Glycine, serine and threonine metabolism